A KEGG organism pathway
Organism: Helicobacter pylori v225d (Prokaryotes > Bacteria > Campylobacterota > Helicobacter)
The steps and any description are KEGG's general ones. This genome's genes are matched to them by orthology.
Only part of this genome's gene assignments is listed here. (part 2 of 2)

[Further reactions]
- trans,trans-Farnesyl diphosphate <=> di-trans,poly-cis-Undecaprenyl diphosphate. trans,trans-Farnesyl diphosphate + 8 Isopentenyl diphosphate <=> di-trans,poly-cis-Undecaprenyl diphosphate + 8 Diphosphate (R06447, EC 2.5.1.31). Catalysed by undecaprenyl diphosphate synthase: uppS (HPV225_1254).
- trans,trans-Farnesyl diphosphate <=> all-trans-Octaprenyl diphosphate. trans,trans-Farnesyl diphosphate + 5 Isopentenyl diphosphate <=> all-trans-Octaprenyl diphosphate + 5 Diphosphate (R09248, EC 2.5.1.90). Catalysed by octaprenyl-diphosphate synthase: HPV225_0258.
- S-Farnesyl protein <=> Protein C-terminal S-farnesyl-L-cysteine. S-Farnesyl protein + H2O <=> Protein C-terminal S-farnesyl-L-cysteine + Peptide (R09845, EC 3.4.24.84). Catalysed by STE24 endopeptidase: HPV225_1089.
- Acyl-carrier protein + Malonyl-CoA <=> Malonyl-[acyl-carrier protein]. Malonyl-CoA + Acyl-carrier protein <=> CoA + Malonyl-[acyl-carrier protein] (R01626, EC 2.3.1.39). Catalysed by [acyl-carrier-protein] S-malonyltransferase: fabD (HPV225_0098).
- Acetyl-CoA <=> Malonyl-CoA. ATP + Acetyl-CoA + HCO3- <=> ADP + Orthophosphate + Malonyl-CoA (R00742, EC 6.4.1.2). Catalysed by acetyl-CoA carboxylase, biotin carboxylase subunit: accC (HPV225_1101); acetyl-CoA carboxylase carboxyl transferase subunit alpha: accA (HPV225_0563); acetyl-CoA carboxylase carboxyl transferase subunit beta: accD (HPV225_0977); acetyl-CoA carboxylase biotin carboxyl carrier protein: accB (HPV225_1100).
- Malonyl-CoA <=> Dodecanoyl-[acyl-carrier protein]. Malonyl-CoA + Acetyl-CoA <=> Dodecanoyl-[acyl-carrier protein] (R11671). Catalysed by 3-oxoacyl-[acyl-carrier protein] reductase: fabG (HPV225_0567); enoyl-[acyl-carrier protein] reductase I: HPV225_0209; [acyl-carrier-protein] S-malonyltransferase: fabD.
- L-Aspartate <=> Oxaloacetate. L-Aspartate + 2-Oxoglutarate <=> Oxaloacetate + L-Glutamate (R00355, EC 2.6.1.1). Catalysed by aspartate aminotransferase: HPV225_0679.
- Pyruvate <=> Phosphoenolpyruvate. ATP + Pyruvate + H2O <=> AMP + Phosphoenolpyruvate + Orthophosphate (R00199, EC 2.7.9.2). Catalysed by pyruvate, water dikinase: ppsA (HPV225_0131).
- Pyruvate <=> Acetyl-CoA. 2 Reduced ferredoxin + Acetyl-CoA + CO2 + 2 H+ <=> 2 Oxidized ferredoxin + Pyruvate + CoA (R01196, EC 1.2.7.1, 1.2.7.11). Catalysed by pyruvate ferredoxin oxidoreductase alpha subunit: HPV225_1129; pyruvate ferredoxin oxidoreductase beta subunit: HPV225_1130; pyruvate ferredoxin oxidoreductase delta subunit: HPV225_1128; pyruvate ferredoxin oxidoreductase gamma subunit: HPV225_1127; 2-oxoglutarate/2-oxoacid ferredoxin oxidoreductase subunit alpha: HPV225_0596; 2-oxoglutarate/2-oxoacid ferredoxin oxidoreductase subunit beta: HPV225_0597.
- 4-Coumarate <=> 4-Hydroxystyrene. 4-Coumarate <=> 4-Hydroxystyrene + CO2 (R02952, EC 4.1.1.102). Catalysed by flavin prenyltransferase: HPV225_1539.
- L-Tyrosine <=> 3-(4-Hydroxyphenyl)pyruvate. L-Tyrosine + 2-Oxoglutarate <=> 3-(4-Hydroxyphenyl)pyruvate + L-Glutamate (R00734, EC 2.6.1.1). Catalysed by aspartate aminotransferase: HPV225_0679.
- Dimethylallyl diphosphate <=> tRNA containing 6-isopentenyladenosine. Dimethylallyl diphosphate + tRNA adenine <=> Diphosphate + tRNA containing 6-isopentenyladenosine (R01122, EC 2.5.1.75). Catalysed by tRNA dimethylallyltransferase: miaA (HPV225_1436).
- Dimethylallyl diphosphate <=> 1-Hydroxy-2-methyl-2-butenyl 4-diphosphate. Dimethylallyl diphosphate + 2 Oxidized ferredoxin + H2O <=> 1-Hydroxy-2-methyl-2-butenyl 4-diphosphate + 2 Reduced ferredoxin + 2 H+ (R08210, EC 1.17.7.4). Catalysed by 4-hydroxy-3-methylbut-2-en-1-yl diphosphate reductase: ispH.
- Chorismate <=> 3-[(1-Carboxyvinyl)oxy]benzoate. Chorismate <=> 3-[(1-Carboxyvinyl)oxy]benzoate + H2O (R10666, EC 4.2.1.151). Catalysed by chorismate dehydratase: HPV225_0789.
- 3-[(1-Carboxyvinyl)oxy]benzoate <=> 6-Amino-6-deoxyfutalosine. S-Adenosyl-L-methionine + 3-[(1-Carboxyvinyl)oxy]benzoate + H2O <=> 6-Amino-6-deoxyfutalosine + L-Methionine + HCO3- (R10667, EC 2.5.1.120). Catalysed by aminodeoxyfutalosine synthase: HPV225_0662.
- 6-Amino-6-deoxyfutalosine <=> Dehypoxanthine futalosine. 6-Amino-6-deoxyfutalosine + H2O <=> Dehypoxanthine futalosine + Adenine (R10668, EC 3.2.2.30). Catalysed by adenosylhomocysteine/aminodeoxyfutalosine nucleosidase: mtnN (HPV225_0097).
- Dehypoxanthine futalosine <=> Cyclic dehypoxanthine futalosine. Dehypoxanthine futalosine + S-Adenosyl-L-methionine <=> Cyclic dehypoxanthine futalosine + 5'-Deoxyadenosine + L-Methionine (R08588, EC 1.21.98.1). Catalysed by cyclic dehypoxanthinyl futalosine synthase: HPV225_0664.
- Cyclic dehypoxanthine futalosine <=> 1,4-Dihydroxy-6-naphthoate. Cyclic dehypoxanthine futalosine <=> 1,4-Dihydroxy-6-naphthoate + Glycerone (R08589, EC 4.1.99.29). Catalysed by 5,8-dihydroxy-2-naphthoate synthase: HPV225_0167.
- 6-Amino-6-deoxyfutalosine <=> Futalosine. 6-Amino-6-deoxyfutalosine + H2O <=> Futalosine + Ammonia (R10695, EC 3.5.4.40). Catalysed by aminodeoxyfutalosine deaminase: HPV225_0285.
- 2-Oxoglutarate <=> Succinyl-CoA. 2 Reduced ferredoxin + Succinyl-CoA + CO2 + 2 H+ <=> 2 Oxidized ferredoxin + 2-Oxoglutarate + CoA (R01197, EC 1.2.7.11, 1.2.7.3). Catalysed by 2-oxoglutarate/2-oxoacid ferredoxin oxidoreductase subunit alpha: HPV225_0596; 2-oxoglutarate/2-oxoacid ferredoxin oxidoreductase subunit beta: HPV225_0597; 2-oxoglutarate ferredoxin oxidoreductase subunit delta: HPV225_0595; 2-oxoglutarate ferredoxin oxidoreductase subunit gamma: HPV225_0598.
- Uroporphyrinogen I <=> Coproporphyrinogen I. Uroporphyrinogen I <=> Coproporphyrinogen I + 4 CO2 (R04972, EC 4.1.1.37). Catalysed by uroporphyrinogen decarboxylase: hemE.
- Heme <=> Biliverdin-IX-delta. Heme + 3 Reduced acceptor + 3 Oxygen <=> Biliverdin-IX-delta + CO + Fe2+ + 3 Acceptor + 3 H2O (R11816, EC 1.14.99.58). Catalysed by heme oxygenase (biliverdin-IX-beta and delta-forming): HPV225_0335.
- 3-Phospho-D-glycerate <=> 3-Phospho-D-glyceroyl phosphate. ATP + 3-Phospho-D-glycerate <=> ADP + 3-Phospho-D-glyceroyl phosphate (R01512, EC 2.7.2.3). Catalysed by phosphoglycerate kinase: HPV225_1383.
- 3-Phospho-D-glycerate <=> 3-Phosphonooxypyruvate. 3-Phospho-D-glycerate + NAD+ <=> 3-Phosphonooxypyruvate + NADH + H+ (R01513, EC 1.1.1.95). Catalysed by D-3-phosphoglycerate dehydrogenase / 2-oxoglutarate reductase: serA (HPV225_1072).
- L-Serine <=> Pyruvate. L-Serine <=> Pyruvate + Ammonia (R00220, EC 4.3.1.17). Catalysed by L-serine dehydratase: sdaA (HPV225_0145).
- L-Serine <=> O-Phospho-L-serine. O-Phospho-L-serine + H2O <=> L-Serine + Orthophosphate (R00582, EC 3.1.3.3). Catalysed by phosphoserine phosphatase: serB (HPV225_0660).
- L-Cystathionine <=> L-Homocysteine. L-Cystathionine + H2O <=> L-Homocysteine + Ammonia + Pyruvate (R01286, EC 4.4.1.13). Catalysed by cysteine-S-conjugate beta-lyase: HPV225_0115.
- 2-Oxo-5-methylthiopentanoic acid <=> Homomethionine. 2-Oxo-5-methylthiopentanoic acid + L-Amino acid <=> Homomethionine + 2-Oxo acid (R08622, EC 2.6.1.-). Catalysed by branched-chain amino acid aminotransferase: ilvE.
- 2-Phospho-D-glycerate <=> Phosphoenolpyruvate. 2-Phospho-D-glycerate <=> Phosphoenolpyruvate + H2O (R00658, EC 4.2.1.11). Catalysed by enolase 1/2/3: eno (HPV225_0169).
- 2-Phospho-D-glycerate <=> 3-Phospho-D-glycerate (R01518, EC 5.4.2.12). Catalysed by 2,3-bisphosphoglycerate-independent phosphoglycerate mutase: gpmI (HPV225_1000).
- Ammonia <=> L-Glutamine. L-Glutamine + H2O <=> L-Glutamate + Ammonia (R00256, EC 6.3.5.5). Catalysed by carbamoyl-phosphate synthase large subunit: carB; carbamoyl-phosphate synthase small subunit: carA.
- L-Proline <=> (S)-1-Pyrroline-5-carboxylate. L-Proline + NAD+ <=> (S)-1-Pyrroline-5-carboxylate + NADH + H+ (R01248, EC 1.5.1.2). Catalysed by pyrroline-5-carboxylate reductase: proC (HPV225_1180).
- L-Proline <=> (S)-1-Pyrroline-5-carboxylate. L-Proline + NADP+ <=> (S)-1-Pyrroline-5-carboxylate + NADPH + H+ (R01251, EC 1.5.1.2). Catalysed by pyrroline-5-carboxylate reductase: proC.
- L-Proline <=> (S)-1-Pyrroline-5-carboxylate. L-Proline + Quinone <=> (S)-1-Pyrroline-5-carboxylate + Hydroquinone (R01253, EC 1.5.5.2). Catalysed by RHH-type transcriptional regulator, proline utilization regulon repressor / proline dehydrogenase / delta 1-pyrroline-5-carboxylate dehydrogenase: HPV225_0059.
- Phosphatidate <=> CDP-diacylglycerol. CDP-diacylglycerol + H2O <=> CMP + Phosphatidate (R01797, EC 3.6.1.26). Catalysed by CDP-diacylglycerol pyrophosphatase: cdh (HPV225_0892).
- CDP-diacylglycerol <=> Phosphatidylserine. CDP-diacylglycerol + L-Serine <=> CMP + Phosphatidylserine (R01800, EC 2.7.8.8). Catalysed by CDP-diacylglycerol---serine O-phosphatidyltransferase: pssA (HPV225_0396).
- Phosphatidylserine <=> Phosphatidylethanolamine. Phosphatidylserine <=> Phosphatidylethanolamine + CO2 (R02055, EC 4.1.1.65). Catalysed by phosphatidylserine decarboxylase: psd (HPV225_1393).
- Phosphatidate <=> CDP-diacylglycerol. CTP + Phosphatidate <=> Diphosphate + CDP-diacylglycerol (R01799, EC 2.7.7.41). Catalysed by phosphatidate cytidylyltransferase: HPV225_0231.
- Phosphatidate <=> 1-Acyl-sn-glycerol 3-phosphate. Phosphatidate + CoA <=> 1-Acyl-sn-glycerol 3-phosphate + Acyl-CoA (R02241, EC 2.3.1.51). Catalysed by 1-acyl-sn-glycerol-3-phosphate acyltransferase: HPV225_1386.
- 1,2-Diacyl-sn-glycerol <=> Phosphatidate. ATP + 1,2-Diacyl-sn-glycerol <=> ADP + Phosphatidate (R02240, EC 2.7.1.107). Catalysed by diacylglycerol kinase (ATP): HPV225_0708.
- ADP <=> ATP. ATP + NDP <=> ADP + Nucleoside triphosphate (R00331, EC 2.7.4.6). Catalysed by nucleoside-diphosphate kinase: HPV225_0212.
- S-Adenosylmethioninamine + Putrescine <=> Spermidine. S-Adenosylmethioninamine + Putrescine <=> 5'-Methylthioadenosine + Spermidine (R01920, EC 2.5.1.16). Catalysed by spermidine synthase: HPV225_0851.
- sn-Glycerol 3-phosphate <=> Glycerone phosphate. sn-Glycerol 3-phosphate + NAD+ <=> Glycerone phosphate + NADH + H+ (R00842, EC 1.1.1.94). Catalysed by glycerol-3-phosphate dehydrogenase (NAD(P)+): HPV225_0988.
- sn-Glycerol 3-phosphate <=> Glycerone phosphate. sn-Glycerol 3-phosphate + NADP+ <=> Glycerone phosphate + NADPH + H+ (R00844, EC 1.1.1.94). Catalysed by glycerol-3-phosphate dehydrogenase (NAD(P)+): HPV225_0988.
- sn-Glycerol 3-phosphate <=> 1-Acyl-sn-glycerol 3-phosphate. Acyl phosphate + sn-Glycerol 3-phosphate <=> 1-Acyl-sn-glycerol 3-phosphate + Orthophosphate (R12241, EC 2.3.1.275). Catalysed by acyl phosphate:glycerol-3-phosphate acyltransferase: HPV225_1505.
- D-Ribulose 5-phosphate <=> D-Xylulose 5-phosphate (R01529, EC 5.1.3.1). Catalysed by ribulose-phosphate 3-epimerase: rpe (HPV225_1473).
- 2-Polyprenyl-6-methoxy-1,4-benzoquinone <=> 2-Polyprenyl-3-methyl-6-methoxy-1,4-benzoquinone. 2-Polyprenyl-6-methoxy-1,4-benzoquinone + S-Adenosyl-L-methionine <=> 2-Polyprenyl-3-methyl-6-methoxy-1,4-benzoquinone + S-Adenosyl-L-homocysteine (R08774). Catalysed by demethylmenaquinone methyltransferase / 2-methoxy-6-polyprenyl-1,4-benzoquinol methylase: HPV225_1532.
- D-Fructose 1,6-bisphosphate <=> Glycerone phosphate + D-Glyceraldehyde 3-phosphate (R01068, EC 4.1.2.13). Catalysed by fructose-bisphosphate aldolase, class II: fba (HPV225_0192).
- D-Glyceraldehyde 3-phosphate <=> Glycerone phosphate (R01015, EC 5.3.1.1). Catalysed by triosephosphate isomerase (TIM): HPV225_0208.
- D-Glyceraldehyde 3-phosphate <=> 3-Phospho-D-glyceroyl phosphate. D-Glyceraldehyde 3-phosphate + Orthophosphate + NAD+ <=> 3-Phospho-D-glyceroyl phosphate + NADH + H+ (R01061, EC 1.2.1.12). Catalysed by glyceraldehyde 3-phosphate dehydrogenase (phosphorylating): gap (HPV225_0941), gap (HPV225_1384).
- D-Glyceraldehyde 3-phosphate + D-Fructose 6-phosphate <=> D-Erythrose 4-phosphate + D-Xylulose 5-phosphate. D-Fructose 6-phosphate + D-Glyceraldehyde 3-phosphate <=> D-Erythrose 4-phosphate + D-Xylulose 5-phosphate (R01067, EC 2.2.1.1). Catalysed by transketolase: tkt (HPV225_0379).
- D-Glyceraldehyde 3-phosphate + Sedoheptulose 7-phosphate <=> D-Xylulose 5-phosphate + D-Ribose 5-phosphate. Sedoheptulose 7-phosphate + D-Glyceraldehyde 3-phosphate <=> D-Ribose 5-phosphate + D-Xylulose 5-phosphate (R01641, EC 2.2.1.1). Catalysed by transketolase: tkt.
- D-Ribose 5-phosphate <=> 5-Phospho-alpha-D-ribose 1-diphosphate. ATP + D-Ribose 5-phosphate <=> AMP + 5-Phospho-alpha-D-ribose 1-diphosphate (R01049, EC 2.7.6.1). Catalysed by ribose-phosphate pyrophosphokinase: prs (HPV225_0750).
- D-Ribose 5-phosphate <=> D-Ribulose 5-phosphate (R01056, EC 5.3.1.6). Catalysed by ribose 5-phosphate isomerase B: rpiB (HPV225_0580).
- D-Glyceraldehyde 3-phosphate + Sedoheptulose 7-phosphate <=> D-Erythrose 4-phosphate + D-Fructose 6-phosphate. Sedoheptulose 7-phosphate + D-Glyceraldehyde 3-phosphate <=> D-Erythrose 4-phosphate + D-Fructose 6-phosphate (R08575, EC 2.2.1.2). Catalysed by transaldolase: tal (HPV225_1520).
- D-Fructose 6-phosphate <=> D-Fructose 1,6-bisphosphate. D-Fructose 1,6-bisphosphate + H2O <=> D-Fructose 6-phosphate + Orthophosphate (R00762, EC 3.1.3.11). Catalysed by fructose-1,6-bisphosphatase I: HPV225_1474.
- Indole <=> L-Tryptophan. L-Serine + Indole <=> L-Tryptophan + H2O (R00674, EC 4.2.1.20). Catalysed by tryptophan synthase alpha chain: trpA; tryptophan synthase beta chain: trpB.
- L-Arginine <=> Urea + L-Ornithine. L-Arginine + H2O <=> L-Ornithine + Urea (R00551, EC 3.5.3.1). Catalysed by arginase: rocF (HPV225_1461).
- L-Arginine <=> Agmatine. L-Arginine <=> Agmatine + CO2 (R00566, EC 4.1.1.19). Catalysed by arginine decarboxylase: speA (HPV225_1045).
- Agmatine <=> N-Carbamoylputrescine. Agmatine + H2O <=> N-Carbamoylputrescine + Ammonia (R01416, EC 3.5.3.12). Catalysed by agmatine deiminase: HPV225_0055.
- Agmatine <=> N1-[(S)-3-amino-3-carboxypropyl]agmatine. N1-[(S)-3-amino-3-carboxypropyl]agmatine + NADP+ + H2O <=> Agmatine + L-Aspartate 4-semialdehyde + NADPH + H+ (R13291, EC 1.5.1.55). Catalysed by carboxyaminopropylagmatine dehydrogenase: HPV225_1507.
- N1-[(S)-3-amino-3-carboxypropyl]agmatine <=> N1-(3-Aminopropyl)agmatine. N1-[(S)-3-amino-3-carboxypropyl]agmatine <=> N1-(3-Aminopropyl)agmatine + CO2 (R13284, EC 4.1.1.127). Catalysed by carboxyaminopropylagmatine decarboxylase: nspC (HPV225_0027).
- Prephenate <=> 3-(4-Hydroxyphenyl)pyruvate. Prephenate + NAD+ <=> 3-(4-Hydroxyphenyl)pyruvate + CO2 + NADH + H+ (R01728, EC 1.3.1.12). Catalysed by prephenate dehydrogenase: HPV225_1418.
- Isocitrate <=> Oxalosuccinate. Isocitrate + NADP+ <=> Oxalosuccinate + NADPH + H+ (R01899, EC 1.1.1.42). Catalysed by isocitrate dehydrogenase: icd (HPV225_0035).
- Oxalosuccinate <=> 2-Oxoglutarate. Oxalosuccinate <=> 2-Oxoglutarate + CO2 (R00268, EC 1.1.1.42). Catalysed by isocitrate dehydrogenase: icd.
- (S)-Malate <=> Oxaloacetate. (S)-Malate + Quinone <=> Oxaloacetate + Hydroquinone (R00361, EC 1.1.5.4). Catalysed by malate dehydrogenase (quinone): HPV225_0094.
- (S)-Malate <=> Fumarate. (S)-Malate <=> Fumarate + H2O (R01082, EC 4.2.1.2). Catalysed by fumarate hydratase, class II: fumC (HPV225_1361).
- D-Glucose 1-phosphate <=> alpha-D-Glucose 6-phosphate (R00959, EC 5.4.2.2). Catalysed by phosphomannomutase / phosphoglucomutase: HPV225_1309.
- alpha-D-Glucose 6-phosphate <=> beta-D-Glucose 6-phosphate (R02739, EC 5.3.1.9). Catalysed by glucose-6-phosphate isomerase: HPV225_1188.
- beta-D-Glucose 6-phosphate <=> D-Glucono-1,5-lactone 6-phosphate. beta-D-Glucose 6-phosphate + NADP+ <=> D-Glucono-1,5-lactone 6-phosphate + NADPH + H+ (R02736, EC 1.1.1.363, 1.1.1.49). Catalysed by glucose-6-phosphate 1-dehydrogenase: HPV225_1119.
- D-Glucono-1,5-lactone 6-phosphate <=> 6-Phospho-D-gluconate. D-Glucono-1,5-lactone 6-phosphate + H2O <=> 6-Phospho-D-gluconate (R02035, EC 3.1.1.31). Catalysed by 6-phosphogluconolactonase: pgl (HPV225_1120).
- beta-D-Glucose 6-phosphate <=> D-Glucono-1,5-lactone 6-phosphate. beta-D-Glucose 6-phosphate + NAD+ <=> D-Glucono-1,5-lactone 6-phosphate + NADH + H+ (R10907, EC 1.1.1.363). Catalysed by glucose-6-phosphate 1-dehydrogenase: HPV225_1119.
- alpha-D-Glucose 6-phosphate <=> beta-D-Fructose 6-phosphate (R02740, EC 5.3.1.9). Catalysed by glucose-6-phosphate isomerase: HPV225_1188.
- alpha-D-Glucose 6-phosphate <=> D-Fructose 6-phosphate (R13199, EC 5.3.1.9). Catalysed by glucose-6-phosphate isomerase: HPV225_1188.
- D-Glucose 1-phosphate <=> D-Glucose 6-phosphate (R08639, EC 5.4.2.2). Catalysed by phosphomannomutase / phosphoglucomutase: HPV225_1309.
- D-Glucose 6-phosphate <=> D-Glucose. ATP + D-Glucose <=> ADP + D-Glucose 6-phosphate (R00299, EC 2.7.1.2). Catalysed by glucokinase: glk (HPV225_1121).
- D-Glucose 6-phosphate <=> D-Fructose 6-phosphate (R00771, EC 5.3.1.9). Catalysed by glucose-6-phosphate isomerase: HPV225_1188.
- Succinate <=> Fumarate. Quinone + Succinate <=> Hydroquinone + Fumarate (R02164, EC 1.3.5.1). Catalysed by succinate dehydrogenase flavoprotein subunit: HPV225_0206; succinate dehydrogenase iron-sulfur subunit: HPV225_0205; succinate dehydrogenase subunit C: HPV225_0207.
- Fe-coproporphyrin III <=> Coproporphyrin III. Fe-coproporphyrin III + 2 H+ <=> Coproporphyrin III + Fe2+ (R11329, EC 4.99.1.9). Catalysed by protoporphyrin/coproporphyrin ferrochelatase: hemH.
- Aminofructose 6-phosphate <=> Iminoerythrose 4-phosphate. Aminofructose 6-phosphate + D-Ribose 5-phosphate <=> Iminoerythrose 4-phosphate + Sedoheptulose 7-phosphate (R06590, EC 2.2.1.1). Catalysed by transketolase: tkt.
- AMP <=> ADP. ATP + AMP <=> 2 ADP (R00127, EC 2.7.4.3). Catalysed by adenylate kinase: HPV225_0625.
- IMP <=> Xanthosine 5'-phosphate. IMP + NAD+ + H2O <=> Xanthosine 5'-phosphate + NADH + H+ (R01130, EC 1.1.1.205). Catalysed by IMP dehydrogenase: guaB (HPV225_0848).
- Xanthosine 5'-phosphate <=> Xanthine. Xanthosine 5'-phosphate + Diphosphate <=> Xanthine + 5-Phospho-alpha-D-ribose 1-diphosphate (R02142, EC 2.4.2.22). Catalysed by xanthine phosphoribosyltransferase: HPV225_0743.
- Xanthosine 5'-phosphate <=> Xanthosine. Xanthosine 5'-phosphate + H2O <=> Xanthosine + Orthophosphate (R02719, EC 3.1.3.5). Catalysed by 5'/3'-nucleotidase: surE (HPV225_0950).
- Xanthosine <=> Xanthine. Xanthosine + Orthophosphate <=> Xanthine + alpha-D-Ribose 1-phosphate (R02297, EC 2.4.2.1). Catalysed by purine-nucleoside phosphorylase: deoD (HPV225_1203).
- L-Asparagine <=> L-Aspartate. L-Asparagine + H2O <=> L-Aspartate + Ammonia (R00485, EC 3.5.1.1). Catalysed by L-asparaginase: HPV225_0732.
- Ethanol <=> Acetaldehyde. Ethanol + NADP+ <=> Acetaldehyde + NADPH + H+ (R00746, EC 1.1.1.2). Catalysed by alcohol dehydrogenase (NADP+): HPV225_1122.
- L-Leucine <=> 4-Methyl-2-oxopentanoate. L-Leucine + 2-Oxoglutarate <=> 4-Methyl-2-oxopentanoate + L-Glutamate (R01090, EC 2.6.1.42). Catalysed by branched-chain amino acid aminotransferase: ilvE.
- beta-D-Glucose <=> beta-D-Glucose 6-phosphate. ATP + beta-D-Glucose <=> ADP + beta-D-Glucose 6-phosphate (R01600, EC 2.7.1.2). Catalysed by glucokinase: glk.
- Apo-[acyl-carrier protein] <=> Acyl-carrier protein. CoA + Apo-[acyl-carrier protein] <=> Adenosine 3',5'-bisphosphate + Acyl-carrier protein (R01625, EC 2.7.8.7). Catalysed by holo-[acyl-carrier protein] synthase: acpS (HPV225_0822).
- alpha-D-Glucose <=> alpha-D-Glucose 6-phosphate. ATP + alpha-D-Glucose <=> ADP + alpha-D-Glucose 6-phosphate (R01786, EC 2.7.1.2). Catalysed by glucokinase: glk.
- 5-Phosphoribosylamine <=> 5'-Phosphoribosylglycinamide. ATP + 5-Phosphoribosylamine + Glycine <=> ADP + Orthophosphate + 5'-Phosphoribosylglycinamide (R04144, EC 6.3.4.13). Catalysed by phosphoribosylamine---glycine ligase: purD (HPV225_1252).
- 1-(5'-Phosphoribosyl)-5-amino-4-(N-succinocarboxamide)-imidazole <=> 1-(5'-Phosphoribosyl)-5-amino-4-imidazolecarboxamide. 1-(5'-Phosphoribosyl)-5-amino-4-(N-succinocarboxamide)-imidazole <=> Fumarate + 1-(5'-Phosphoribosyl)-5-amino-4-imidazolecarboxamide (R04559, EC 4.3.2.2). Catalysed by adenylosuccinate lyase: purB (HPV225_1131).
- 2-Octaprenyl-6-methoxy-1,4-benzoquinone <=> 2-Octaprenyl-3-methyl-6-methoxy-1,4-benzoquinone. 2-Octaprenyl-6-methoxy-1,4-benzoquinone + S-Adenosyl-L-methionine <=> 2-Octaprenyl-3-methyl-6-methoxy-1,4-benzoquinone + S-Adenosyl-L-homocysteine (R04990). Catalysed by demethylmenaquinone methyltransferase / 2-methoxy-6-polyprenyl-1,4-benzoquinol methylase: HPV225_1532.
- UDP-glucose <=> D-Glucose 1-phosphate. UTP + D-Glucose 1-phosphate <=> Diphosphate + UDP-glucose (R00289, EC 2.7.7.9). Catalysed by UTP--glucose-1-phosphate uridylyltransferase: galU (HPV225_0654).

[Other genes on the map]
- plsX (HPV225_0215): fatty acid/phospholipid synthesis protein PlsX [K03621; EC 2.3.1.274]
- HPV225_0766: N-carbamoylputrescine amidase [K12251; EC 3.5.1.53]

This pathway is Biosynthesis of secondary metabolites - Helicobacter pylori v225d.
KEGG pathway hpv01110

[Modules complete in this genome]
- Cysteine biosynthesis, serine => cysteine (M00021)
- Shikimate pathway, phosphoenolpyruvate + erythrose-4P => chorismate (M00022)
- Tryptophan biosynthesis, chorismate => tryptophan (M00023)
- Threonine biosynthesis, aspartate => homoserine => threonine (M00018)
- Heme biosynthesis, plants and bacteria, glutamate => heme (M00121)
